AGORA2 Escherichia coli KTE179: Alanine and aspartate metabolism
Organism: Escherichia coli KTE179
12 reactions and 17 genes.

- L-alanine <-> D-alanine in the cytosol. Alanine Racemase (EC 5.1.1.1), encoded by 1169403.3.1246.peg or 1169403.3.4407.peg.
- 2 D-alanine + ATP -> ADP + D-Alanyl-D-alanine + proton + hydrogenphosphate in the cytosol. D-alanine--D-alanine ligase (EC 6.3.2.4), no gene assigned.
- D-alanine + Flavin adenine dinucleotide oxidized + Water -> Flavin adenine dinucleotide reduced + Ammonium + Pyruvate in the cytosol. D-Amino acid dehydrogenase (EC 1.4.99.1), encoded by WP_001266907.1 or WKW_RS18020.
- N-acetyl-L-aspartate(2-) + Water -> Acetate + L-aspartate in the cytosol. N-Acetyl-L-Aspartate Amidohydrolase (EC 3.5.1.15), encoded by WKW_RS15420.
- L-aspartate + ATP + L-citrulline -> AMP + N(omega)-(L-Arginino)succinate + proton + Diphosphate in the cytosol. Argininosuccinate Synthase (EC 6.3.4.5), encoded by 1169403.3.3464_23.peg.
- N(omega)-(L-Arginino)succinate <-> L-arginine + Fumarate in the cytosol. Argininosuccinate Lyase (EC 4.3.2.1), encoded by 1169403.3.1196_25.peg or 1169403.3.4306_26.peg.
- L-aspartate + ATP + L-glutamine + Water -> AMP + L-asparagine + L-glutamate + proton + Diphosphate in the cytosol. Asparagine Synthase (Glutamine-Hydrolysing) (EC 6.3.5.4), encoded by 1169403.3.694_11.peg.
- L-aspartate + ATP + Ammonium <-> ADP + L-asparagine + proton + hydrogenphosphate in the cytosol. L Aspartate ammonia ligase ADP forming, encoded by WKW_RS08345.
- L-asparagine + Water -> L-aspartate + Ammonium in the cytosol. L-Asparagine Amidohydrolase / Cyanoamino Acid Metabolism / Nitrogen Metabolism Ec:3.5.1.1 Ec:3.5.1.38, encoded by 1169403.3.1804_16.peg or 1169403.3.3207_15.peg.
- L-aspartate + ATP + Ammonium -> AMP + L-asparagine + proton + Diphosphate in the cytosol. asparagine synthetase (EC 6.3.1.1), encoded by 1169403.3.4077.peg.
- L-aspartate -> Fumarate + Ammonium in the cytosol. L-aspartase (EC 4.3.1.1), encoded by WP_000069437.1 or WKW_RS02345.
- 2-Oxoglutarate + L-aspartate <-> L-glutamate + Oxaloacetate in the cytosol. Aspartate Transaminase (EC 2.6.1.1), encoded by 1169403.3.1003.peg or 1169403.3.4797.peg.

Genes: 1169403.3.1246.peg, 1169403.3.4407.peg, 1169403.3.1196_25.peg, 1169403.3.4306_26.peg, 1169403.3.3464_23.peg, 1169403.3.694_11.peg, 1169403.3.4077.peg, WKW_RS08345, WP_000069437.1, WKW_RS02345, 1169403.3.1003.peg, 1169403.3.4797.peg, WP_001266907.1, WKW_RS18020, WKW_RS15420, 1169403.3.1804_16.peg, 1169403.3.3207_15.peg